Cationic antimicrobial peptide (CAMP) resistance - Leisingera sp. NJS201
KEGG pathway lev01503
Organism: Leisingera sp. NJS201 (Prokaryotes > Bacteria > Alphaproteobacteria > Leisingera)
Projected from a reference pathway through KEGG orthologs, so not all of it need apply to this organism.
Class: Human Diseases > Drug resistance: antimicrobial

Cationic antimicrobial peptides (CAMPs) play an important role in host defense against microbial infection and are key components of the innate immune response. These are found among all classes of life ranging from prokaryotes to humans. In addition to the natural peptides, thousands of synthetic variants have been produced. CAMPs weaken the integrity of the bacterial inner and outer membranes and subsequently kill bacterial cells. On the other hand, bacteria have developed a number of mechanisms against CAMPs. These resistance mechanisms include decreased affinity to CAMPs by substitution of anionic cell surface constituents with cationic molecules; biosynthesis and crosslinking of cell envelope components; external trapping mechanisms that bind or neutralize the CAMPs by direct secretion of proteins, or the release of CAMPs binding molecules from the host cell surface; membrane efflux pumps; and production of peptidases.

Interactions and regulation (reference wiring, genes placed by orthology):
  ETW23_10275 [prtC]/ETW23_19405 [prtC] inhibits LL-37.
  ETW23_08780 [lpxA] activates KDO2-lipid A.

Genes:
  ETW23_10275: calcium-binding protein [K01406; EC 3.4.24.40]
  ETW23_19405: type I secretion protein [K01406; EC 3.4.24.40]
  ETW23_07455: N-acetylmuramoyl-L-alanine amidase [K01448; EC 3.5.1.28]
  ETW23_23995: PDZ domain-containing protein [K04771; EC 3.4.21.107]
  ETW23_12980: Do family serine endopeptidase [K04771; EC 3.4.21.107]
  ETW23_13185: transporter [K12340]
  ETW23_08780: acyl-ACP--UDP-N-acetylglucosamine O-acyltransferase [K00677; EC 2.3.1.129]
  ETW23_11195: DUF2156 domain-containing protein [K14205; EC 2.3.2.3]
